Lipopolysaccharide biosynthesis in Porphyromonas gingivalis AJW4
Subsystem of 1403336.3 (emmamglass/PATHGENN), a genome-scale metabolic model of Porphyromonas gingivalis AJW4. It holds 14 reactions and 15 genes.
The model file names no subsystems; reactions are grouped by the subsystem or pathway that their identifiers have in BiGG, VMH, KEGG or MetaCyc, so a group may be only a fragment of its pathway.
Identifiers like pgt:PGTDC60_0559 are KEGG genes, often of other species, which seem to stand in for this genome's matching genes.

1. 2-Dehydro-3-deoxy-D-octonate-8-phosphate, EC 2.5.1.55, 4.1.2.16
   D-Arabinose5-phosphate + H2O + Phosphoenolpyruvate => 3-Deoxy-D-manno-octulosonate8-phosphate + Phosphate  (cytosol)
   Genes: pgt:PGTDC60_0559

2. 3-Deoxy-Manno-Octulosonate-8-Phosphatase, EC 3.1.3.45
   H2O + 3-Deoxy-D-manno-octulosonate8-phosphate => Phosphate + KDO  (cytosol)
   Genes: pgi:PG_0658

3. CTP:3-deoxy-D-manno-octulosonate cytidylyltransferase, EC 2.7.7.38
   KDO + CTP => CMP-KDO + PPi + H+  (cytosol)
   Genes: pgi:PG_1815 or lyj:FKV23_08795

4. Cmp-3-Deoxy-D-Manno-Oct-2-Ulosonate:(Kdo)-Lipid Iva 3-Deoxy-D-Manno-Oct-2-Ulosonate Transferase, EC 2.4.99.13
   CMP-KDO + KDO-lipid IV(A) <=> kdo2-lipid iva + CMP + H+  (cytosol)
   Genes: pgt:PGTDC60_0733

5. LAUROYLACYLTRAN-RXN, EC 2.3.1.-, 2.3.1.241
   kdo2-lipid iva + Dodecanoyl-ACP <=> Lauroyl-KDO2-lipid IV(A) + ACP  (cytosol)
   Genes: pgi:PG_2222

6. Endotoxin Synthesis (myristoyl transferase), EC 2.3.1.-
   kdo2-lipid a + ACP <=> Lauroyl-KDO2-lipid IV(A) + Myristoyl-ACP  (cytosol)
   Genes: btrh:F543_17070

7. (3R)-3-Hydroxymyristoyl-[Acyl-Carrier Protein]:Udp-3-O-[(3R)-3-Hydroxymyristoyl]-Alpha-D-Glucosamine N-Acetyltransferase, EC 2.3.1.191
   UDP-2,3-bis(3-hydroxytetradecanoyl)glucosamine + ACP <=> UDP-3-O-(beta-hydroxymyristoyl)-D-glucosamine + HMA  (cytosol)
   Genes: pgi:PG_0072

8. LpxC deacetylase, EC 3.5.1.108
   UDP-3-O-(beta-hydroxymyristoyl)-N-acetylglucosamine + H2O <=> UDP-3-O-(beta-hydroxymyristoyl)-D-glucosamine + Acetate  (cytosol)
   Genes: pgt:PGTDC60_0351

9. (R)-3-Hydroxytetradecanoly-[Acyl-Carrier-Protein]:Udp-N-Acetyl-Glucosamine 3-O-(3-Hydroxytetradecanoyl)Transferase, EC 2.3.1.129
   UDP-N-acetylglucosamine + H+ + HMA <=> UDP-3-O-(beta-hydroxymyristoyl)-N-acetylglucosamine + ACP  (cytosol)
   Genes: pgn:PGN_2018

10. Cmp-3-Deoxy-D-Manno-Oct-2-Ulosonate:Lipid Iva 3-Deoxy-D-Manno-Oct-2-Ulosonate Transferase, EC 2.4.99.12
   CMP-KDO + Lipid IV(A) <=> KDO-lipid IV(A) + CMP + H+  (cytosol)
   Genes: pgt:PGTDC60_0733

11. Atp:(Kdo)-Lipid Iva 3-Deoxy-Alpha-D-Manno-Oct-2-Ulopyranose 4-Phosphotransferase, EC 2.7.1.166
   KDO-lipid IV(A) + ATP <=> 4-O-Phospho-alpha-Kdo-(2->6)-lipid IVA + ADP + H+  (cytosol)
   Genes: pace:A6070_05095

12. Udp-2,3-Diacylglucosamine Pyrophosphatase, EC 3.6.1.54
   H2O + UDP-2,3-bis(3-hydroxytetradecanoyl)glucosamine => 2 H+ + UMP + Lipid X  (cytosol)
   Genes: pgi:PG_1778

13. Udp-2,3-Bis(3-Hydroxytetradecanoyl)Glucosamine:2,3-Bis-(3-Hydroxytetradecanoyl)-Alpha-D-Glucosaminyl-1-Phosphate 2,3-Bis(3-Hydroxytetradecanoyl)-Glucosaminyltransferase, EC 2.4.1.182
   Lipid X + UDP-2,3-bis(3-hydroxytetradecanoyl)glucosamine <=> Lipid A disaccharide + UDP  (cytosol)
   Genes: bacc:BRDCF_p905 or pgn:PGN_0206

14. Lipid-A 4'-Kinase, EC 2.7.1.130
   Lipid A disaccharide + ATP <=> Lipid IV(A) + ADP + H+  (cytosol)
   Genes: pgt:PGTDC60_1767

Genes: pgi:PG_1815, lyj:FKV23_08795, pgt:PGTDC60_1767, pgt:PGTDC60_0559, pgi:PG_0658, pgt:PGTDC60_0351, pgi:PG_0072, pgi:PG_2222, pgn:PGN_2018, pace:A6070_05095, bacc:BRDCF_p905, pgn:PGN_0206, pgi:PG_1778, pgt:PGTDC60_0733, btrh:F543_17070